A KEGG organism pathway
Organism: Serratia sp. AS12 (Prokaryotes > Bacteria > Enterobacteria > Serratia)
The steps and any description are KEGG's general ones. This genome's genes are matched to them by orthology.

## Reaction sequence 1
1) beta-D-Glucose 6-phosphate => D-Glucono-1,5-lactone 6-phosphate. beta-D-Glucose 6-phosphate + NADP+ <=> D-Glucono-1,5-lactone 6-phosphate + NADPH + H+ (R02736, EC 1.1.1.363, 1.1.1.49). Catalysed by glucose-6-phosphate 1-dehydrogenase: SerAS12_2861. Alternatively: beta-D-Glucose 6-phosphate + NAD+ <=> D-Glucono-1,5-lactone 6-phosphate + NADH + H+ (R10907, EC 1.1.1.363). Catalysed by glucose-6-phosphate 1-dehydrogenase: SerAS12_2861.
2) D-Glucono-1,5-lactone 6-phosphate => 6-Phospho-D-gluconate. D-Glucono-1,5-lactone 6-phosphate + H2O <=> 6-Phospho-D-gluconate (R02035, EC 3.1.1.31). Catalysed by 6-phosphogluconolactonase: SerAS12_1275, SerAS12_4479.
3) 6-Phospho-D-gluconate => D-Ribulose 5-phosphate. 6-Phospho-D-gluconate + NADP+ <=> D-Ribulose 5-phosphate + CO2 + NADPH + H+ (R01528, EC 1.1.1.44). Catalysed by 6-phosphogluconate dehydrogenase: SerAS12_1579. Alternatively: 6-Phospho-D-gluconate + NAD+ <=> D-Ribulose 5-phosphate + CO2 + NADH + H+ (R10221, EC 1.1.1.343). Catalysed by 6-phosphogluconate dehydrogenase: SerAS12_1579.
4) D-Ribulose 5-phosphate <=> D-Xylulose 5-phosphate (R01529, EC 5.1.3.1). Catalysed by ribulose-phosphate 3-epimerase: SerAS12_4694.
5) From the product of step 3: D-Ribulose 5-phosphate <=> D-Ribose 5-phosphate. D-Ribose 5-phosphate <=> D-Ribulose 5-phosphate (R01056, EC 5.3.1.6). Catalysed by ribose 5-phosphate isomerase A: SerAS12_4131.
6) D-Ribose 5-phosphate + D-Xylulose 5-phosphate <=> Sedoheptulose 7-phosphate + D-Glyceraldehyde 3-phosphate. Sedoheptulose 7-phosphate + D-Glyceraldehyde 3-phosphate <=> D-Ribose 5-phosphate + D-Xylulose 5-phosphate (R01641, EC 2.2.1.1). Catalysed by transketolase: SerAS12_3672, SerAS12_4161.
7) Sedoheptulose 7-phosphate + D-Glyceraldehyde 3-phosphate <=> D-Erythrose 4-phosphate + D-Fructose 6-phosphate (R08575, EC 2.2.1.2). Catalysed by transaldolase: SerAS12_0628, SerAS12_3671.
8) D-Erythrose 4-phosphate + D-Xylulose 5-phosphate <=> D-Fructose 6-phosphate + D-Glyceraldehyde 3-phosphate. D-Fructose 6-phosphate + D-Glyceraldehyde 3-phosphate <=> D-Erythrose 4-phosphate + D-Xylulose 5-phosphate (R01067, EC 2.2.1.1). Catalysed by transketolase: SerAS12_3672, SerAS12_4161.
9) D-Fructose 6-phosphate <=> alpha-D-Glucose 6-phosphate. alpha-D-Glucose 6-phosphate <=> D-Fructose 6-phosphate (R13199, EC 5.3.1.9). Catalysed by glucose-6-phosphate isomerase: SerAS12_4580.
10) alpha-D-Glucose 6-phosphate <=> beta-D-Glucose 6-phosphate (R02739, EC 5.3.1.9). Catalysed by glucose-6-phosphate isomerase: SerAS12_4580.

## Reaction sequence 2
1) alpha-D-Glucose => alpha-D-Glucose 6-phosphate. ATP + alpha-D-Glucose <=> ADP + alpha-D-Glucose 6-phosphate (R01786, EC 2.7.1.2). Catalysed by glucokinase: SerAS12_3601.
2) alpha-D-Glucose 6-phosphate <=> D-Fructose 6-phosphate. Reaction R13199 (SerAS12_4580), as in step 9 of reaction sequence 1.
3) D-Fructose 6-phosphate => D-Fructose 1,6-bisphosphate. ATP + D-Fructose 6-phosphate <=> ADP + D-Fructose 1,6-bisphosphate (R00756, EC 2.7.1.11). Catalysed by 6-phosphofructokinase 1: SerAS12_2212, SerAS12_4904.
4) D-Fructose 1,6-bisphosphate <=> Glycerone phosphate + D-Glyceraldehyde 3-phosphate (R01068, EC 4.1.2.13). Catalysed by fructose-bisphosphate aldolase, class II: SerAS12_0955, SerAS12_2209, SerAS12_4152; fructose-bisphosphate aldolase, class I: SerAS12_3775.
5) Glycerone phosphate <=> D-Glyceraldehyde 3-phosphate. D-Glyceraldehyde 3-phosphate <=> Glycerone phosphate (R01015, EC 5.3.1.1). Catalysed by triosephosphate isomerase (TIM): SerAS12_4902.
6) D-Glyceraldehyde 3-phosphate <=> 3-Phospho-D-glyceroyl phosphate. D-Glyceraldehyde 3-phosphate + Orthophosphate + NAD+ <=> 3-Phospho-D-glyceroyl phosphate + NADH + H+ (R01061, EC 1.2.1.12). Catalysed by glyceraldehyde 3-phosphate dehydrogenase (phosphorylating): SerAS12_2760, SerAS12_3206.
7) 3-Phospho-D-glyceroyl phosphate <=> 3-Phospho-D-glycerate. ATP + 3-Phospho-D-glycerate <=> ADP + 3-Phospho-D-glyceroyl phosphate (R01512, EC 2.7.2.3). Catalysed by phosphoglycerate kinase: SerAS12_4153.
8) 3-Phospho-D-glycerate <=> 2-Phospho-D-glycerate. 2-Phospho-D-glycerate <=> 3-Phospho-D-glycerate (R01518, EC 5.4.2.11, 5.4.2.12). Catalysed by 2,3-bisphosphoglycerate-dependent phosphoglycerate mutase: SerAS12_1261; 2,3-bisphosphoglycerate-independent phosphoglycerate mutase: SerAS12_4917; 2,3-bisphosphoglycerate-dependent phosphoglycerate mutase: SerAS12_0618.
9) 2-Phospho-D-glycerate <=> Phosphoenolpyruvate. 2-Phospho-D-glycerate <=> Phosphoenolpyruvate + H2O (R00658, EC 4.2.1.11). Catalysed by enolase 1/2/3: SerAS12_0730.
10) Phosphoenolpyruvate => Pyruvate. ATP + Pyruvate <=> ADP + Phosphoenolpyruvate (R00200, EC 2.7.1.40). Catalysed by pyruvate kinase: SerAS12_2129, SerAS12_2863.

## Reaction sequence 3
1) Acetyl-CoA + Oxaloacetate <=> Citrate. Citrate + CoA <=> Acetyl-CoA + H2O + Oxaloacetate (R00351, EC 2.3.3.1, 2.3.3.5). Catalysed by citrate synthase: SerAS12_1234; 2-methylcitrate synthase: SerAS12_4250.
2) Citrate => Isocitrate. Citrate <=> cis-Aconitate + H2O (R01325, EC 4.2.1.3). Catalysed by aconitate hydratase 2 / 2-methylisocitrate dehydratase: SerAS12_4212; aconitate hydratase A / 2-methylisocitrate dehydratase: SerAS12_2650. Then: Isocitrate <=> cis-Aconitate + H2O (R01900, EC 4.2.1.3). Catalysed by aconitate hydratase 2 / 2-methylisocitrate dehydratase: SerAS12_4212; aconitate hydratase A / 2-methylisocitrate dehydratase: SerAS12_2650. Alternatively: Citrate <=> Isocitrate (R01324, EC 4.2.1.3). Catalysed by aconitate hydratase 2 / 2-methylisocitrate dehydratase: SerAS12_4212; aconitate hydratase A / 2-methylisocitrate dehydratase: SerAS12_2650.
3) Isocitrate => 2-Oxoglutarate. Isocitrate + NADP+ <=> Oxalosuccinate + NADPH + H+ (R01899, EC 1.1.1.42). Catalysed by isocitrate dehydrogenase: SerAS12_1976. Then: Oxalosuccinate <=> 2-Oxoglutarate + CO2 (R00268, EC 1.1.1.42). Catalysed by isocitrate dehydrogenase: SerAS12_1976. Alternatively: Isocitrate + NADP+ <=> 2-Oxoglutarate + CO2 + NADPH + H+ (R00267, EC 1.1.1.42). Catalysed by isocitrate dehydrogenase: SerAS12_1976.
4) 2-Oxoglutarate + Enzyme N6-(lipoyl)lysine => [Dihydrolipoyllysine-residue succinyltransferase] S-succinyldihydrolipoyllysine. 2-Oxoglutarate + Thiamin diphosphate <=> 3-Carboxy-1-hydroxypropyl-ThPP + CO2 (R00621, EC 1.2.4.2). Catalysed by 2-oxoglutarate dehydrogenase E1 component: SerAS12_1239. Then: 3-Carboxy-1-hydroxypropyl-ThPP + Enzyme N6-(lipoyl)lysine <=> [Dihydrolipoyllysine-residue succinyltransferase] S-succinyldihydrolipoyllysine + Thiamin diphosphate (R03316, EC 1.2.4.2). Catalysed by 2-oxoglutarate dehydrogenase E1 component: SerAS12_1239. Alternatively: 2-Oxoglutarate + Enzyme N6-(lipoyl)lysine <=> [Dihydrolipoyllysine-residue succinyltransferase] S-succinyldihydrolipoyllysine + CO2 (R01700, EC 1.2.4.2). Catalysed by 2-oxoglutarate dehydrogenase E1 component: SerAS12_1239.
5) [Dihydrolipoyllysine-residue succinyltransferase] S-succinyldihydrolipoyllysine => Succinyl-CoA + Enzyme N6-(dihydrolipoyl)lysine. Succinyl-CoA + Enzyme N6-(dihydrolipoyl)lysine <=> CoA + [Dihydrolipoyllysine-residue succinyltransferase] S-succinyldihydrolipoyllysine (R02570, EC 2.3.1.61). Catalysed by 2-oxoglutarate dehydrogenase E2 component (dihydrolipoamide succinyltransferase): SerAS12_1240.
6) Enzyme N6-(dihydrolipoyl)lysine => Enzyme N6-(lipoyl)lysine. Enzyme N6-(dihydrolipoyl)lysine + NAD+ <=> Enzyme N6-(lipoyl)lysine + NADH + H+ (R07618, EC 1.8.1.4). Catalysed by dihydrolipoyl dehydrogenase: SerAS12_3301, SerAS12_4213, SerAS12_4872.
7) Succinyl-CoA <=> Succinate. ATP + Succinate + CoA <=> ADP + Orthophosphate + Succinyl-CoA (R00405, EC 6.2.1.5). Catalysed by succinyl-CoA synthetase alpha subunit: SerAS12_1242; succinyl-CoA synthetase beta subunit: SerAS12_1241.
8) Succinate <=> Fumarate. Quinone + Succinate <=> Hydroquinone + Fumarate (R02164, EC 1.3.5.1). Catalysed by succinate dehydrogenase flavoprotein subunit: SerAS12_1237; succinate dehydrogenase iron-sulfur subunit: SerAS12_1238; succinate dehydrogenase cytochrome b subunit: SerAS12_1235; succinate dehydrogenase membrane anchor subunit: SerAS12_1236; succinate dehydrogenase flavoprotein subunit: SerAS12_0358; succinate dehydrogenase iron-sulfur subunit: SerAS12_0357; succinate dehydrogenase subunit C: SerAS12_0356; succinate dehydrogenase subunit D: SerAS12_0355.
9) Fumarate <=> (S)-Malate. (S)-Malate <=> Fumarate + H2O (R01082, EC 4.2.1.2). Catalysed by fumarate hydratase, class I: SerAS12_4226; fumarate hydratase, class II: SerAS12_2226.
10) (S)-Malate => Oxaloacetate. (S)-Malate + NAD+ <=> Oxaloacetate + NADH + H+ (R00342, EC 1.1.1.37). Catalysed by malate dehydrogenase: SerAS12_0409. Alternatively: (S)-Malate + Quinone <=> Oxaloacetate + Hydroquinone (R00361, EC 1.1.5.4). Catalysed by malate dehydrogenase (quinone): SerAS12_1495.

## Reaction sequence 4 (genes listed for only part of it)
1) Oxaloacetate + Propanoyl-CoA <=> 2-Methylcitrate. 2-Methylcitrate + CoA <=> Propanoyl-CoA + Oxaloacetate + H2O (R00931, EC 2.3.3.5). Catalysed by 2-methylcitrate synthase: SerAS12_4250.
2) 2-Methylcitrate => 2-Methyl-trans-aconitate. Reaction R11263. No gene is listed for this step.
3) 2-Methyl-trans-aconitate => (Z)-But-2-ene-1,2,3-tricarboxylate. Reaction R11264. No gene is listed for this step.
- Alternative to steps 2-3: 2-Methylcitrate => (Z)-But-2-ene-1,2,3-tricarboxylate. 2-Methylcitrate <=> (Z)-But-2-ene-1,2,3-tricarboxylate + H2O (R04424, EC 4.2.1.79). Catalysed by 2-methylcitrate dehydratase: SerAS12_4249.
4) (Z)-But-2-ene-1,2,3-tricarboxylate <=> (2S,3R)-3-Hydroxybutane-1,2,3-tricarboxylate. (2S,3R)-3-Hydroxybutane-1,2,3-tricarboxylate <=> (Z)-But-2-ene-1,2,3-tricarboxylate + H2O (R04425, EC 4.2.1.99). Catalysed by aconitate hydratase 2 / 2-methylisocitrate dehydratase: SerAS12_4212; aconitate hydratase A / 2-methylisocitrate dehydratase: SerAS12_2650.
5) (2S,3R)-3-Hydroxybutane-1,2,3-tricarboxylate <=> Succinate. (2S,3R)-3-Hydroxybutane-1,2,3-tricarboxylate <=> Pyruvate + Succinate (R00409, EC 4.1.3.30). Catalysed by isocitrate/methylisocitrate lyase: SerAS12_4600; methylisocitrate lyase: SerAS12_4251.
6) Succinate <=> Fumarate. Reaction R02164 (SerAS12_1237, SerAS12_1238, SerAS12_1235, SerAS12_1236, SerAS12_0358, SerAS12_0357, SerAS12_0356, SerAS12_0355), as in step 8 of reaction sequence 3.
7) Fumarate <=> (S)-Malate. Reaction R01082 (SerAS12_4226, SerAS12_2226), as in step 9 of reaction sequence 3.
8) (S)-Malate => Oxaloacetate. Reaction R00342 (SerAS12_0409), as in step 10 of reaction sequence 3. Alternatively: Reaction R00361 (SerAS12_1495), as in step 10 of reaction sequence 3.

## Reaction sequence 5
1) Acetyl-CoA + Oxaloacetate <=> Citrate. Reaction R00351 (SerAS12_1234, SerAS12_4250), as in step 1 of reaction sequence 3.
2) Citrate => cis-Aconitate. Reaction R01325 (SerAS12_4212, SerAS12_2650), as in step 2 of reaction sequence 3.
3) cis-Aconitate => Isocitrate. Reaction R01900 (SerAS12_4212, SerAS12_2650), as in step 2 of reaction sequence 3.
4) Isocitrate => Glyoxylate. Isocitrate <=> Succinate + Glyoxylate (R00479, EC 4.1.3.1). Catalysed by isocitrate/methylisocitrate lyase: SerAS12_4600.
5) Acetyl-CoA + Glyoxylate <=> (S)-Malate. (S)-Malate + CoA <=> Acetyl-CoA + H2O + Glyoxylate (R00472, EC 2.3.3.9). Catalysed by malate synthase: SerAS12_4601.
6) (S)-Malate <=> Oxaloacetate. Reaction R00342 (SerAS12_0409), as in step 10 of reaction sequence 3.

## Reaction sequence 6
1) beta-D-Glucose 6-phosphate => D-Glucono-1,5-lactone 6-phosphate. Reaction R02736 (SerAS12_2861), as in step 1 of reaction sequence 1.
2) D-Glucono-1,5-lactone 6-phosphate => 6-Phospho-D-gluconate. Reaction R02035 (SerAS12_1275, SerAS12_4479), as in step 2 of reaction sequence 1.
3) 6-Phospho-D-gluconate => 2-Dehydro-3-deoxy-6-phospho-D-gluconate. 6-Phospho-D-gluconate <=> 2-Dehydro-3-deoxy-6-phospho-D-gluconate + H2O (R02036, EC 4.2.1.12). Catalysed by phosphogluconate dehydratase: SerAS12_4597.
4) 2-Dehydro-3-deoxy-6-phospho-D-gluconate <=> D-Glyceraldehyde 3-phosphate + Pyruvate (R05605, EC 4.1.2.14). Catalysed by 2-dehydro-3-deoxyphosphogluconate aldolase / (4S)-4-hydroxy-2-oxoglutarate aldolase: SerAS12_2860, SerAS12_4598.

## Reaction sequence 7
1) Glycine + Lipoylprotein <=> [Protein]-S8-aminomethyldihydrolipoyllysine + CO2 (R03425, EC 1.4.4.2). Catalysed by glycine cleavage system P protein (glycine dehydrogenase): SerAS12_4122.
2) [Protein]-S8-aminomethyldihydrolipoyllysine + Tetrahydrofolate <=> Dihydrolipoylprotein + 5,10-Methylenetetrahydrofolate + Ammonia (R04125, EC 2.1.2.10). Catalysed by glycine cleavage system T protein (aminomethyltransferase): SerAS12_4124.
3) Dihydrolipoylprotein => Lipoylprotein. Dihydrolipoylprotein + NAD+ <=> Lipoylprotein + NADH + H+ (R03815, EC 1.8.1.4). Catalysed by dihydrolipoyl dehydrogenase: SerAS12_3301, SerAS12_4213, SerAS12_4872.
4) From the substrate of step 2: Glycine + Tetrahydrofolate => Ammonia + 5,10-Methylenetetrahydrofolate. Glycine + Tetrahydrofolate + NAD+ <=> 5,10-Methylenetetrahydrofolate + Ammonia + CO2 + NADH + H+ (R01221, EC 1.4.1.27). Catalysed by glycine cleavage system P protein (glycine dehydrogenase): SerAS12_4122; dihydrolipoyl dehydrogenase: SerAS12_3301, SerAS12_4213, SerAS12_4872; glycine cleavage system T protein (aminomethyltransferase): SerAS12_4124; glycine cleavage system H protein: SerAS12_4123.

## Reaction sequence 8
1) 3-Phospho-D-glycerate => 3-Phosphonooxypyruvate. 3-Phospho-D-glycerate + NAD+ <=> 3-Phosphonooxypyruvate + NADH + H+ (R01513, EC 1.1.1.95). Catalysed by D-3-phosphoglycerate dehydrogenase / 2-oxoglutarate reductase: SerAS12_2510, SerAS12_4130.
2) 3-Phosphonooxypyruvate => O-Phospho-L-serine. O-Phospho-L-serine + 2-Oxoglutarate <=> 3-Phosphonooxypyruvate + L-Glutamate (R04173, EC 2.6.1.52). Catalysed by phosphoserine aminotransferase: SerAS12_1677.
3) O-Phospho-L-serine => L-Serine. O-Phospho-L-serine + H2O <=> L-Serine + Orthophosphate (R00582, EC 3.1.3.3). Catalysed by phosphoserine phosphatase: SerAS12_0606.

## Reaction sequence 9
1) Pyruvate + Thiamin diphosphate => 2-(alpha-Hydroxyethyl)thiamine diphosphate. Pyruvate + Thiamin diphosphate <=> 2-(alpha-Hydroxyethyl)thiamine diphosphate + CO2 (R00014, EC 1.2.4.1). Catalysed by pyruvate dehydrogenase E1 component: SerAS12_2419, SerAS12_4215.
2) 2-(alpha-Hydroxyethyl)thiamine diphosphate + Enzyme N6-(lipoyl)lysine <=> [Dihydrolipoyllysine-residue acetyltransferase] S-acetyldihydrolipoyllysine + Thiamin diphosphate (R03270, EC 1.2.4.1). Catalysed by pyruvate dehydrogenase E1 component: SerAS12_2419, SerAS12_4215.
3) [Dihydrolipoyllysine-residue acetyltransferase] S-acetyldihydrolipoyllysine => Acetyl-CoA + Enzyme N6-(dihydrolipoyl)lysine. Acetyl-CoA + Enzyme N6-(dihydrolipoyl)lysine <=> CoA + [Dihydrolipoyllysine-residue acetyltransferase] S-acetyldihydrolipoyllysine (R02569, EC 2.3.1.12). Catalysed by pyruvate dehydrogenase E2 component (dihydrolipoyllysine-residue acetyltransferase): SerAS12_2418, SerAS12_3302, SerAS12_4214.
- Alternative to steps 1-3: Pyruvate => Acetyl-CoA. Pyruvate + CoA + NAD+ <=> Acetyl-CoA + CO2 + NADH + H+ (R00209, EC 1.2.1.104). Catalysed by pyruvate dehydrogenase E1 component: SerAS12_2419, SerAS12_4215; dihydrolipoyl dehydrogenase: SerAS12_3301, SerAS12_4213, SerAS12_4872; pyruvate dehydrogenase E2 component (dihydrolipoyllysine-residue acetyltransferase): SerAS12_2418, SerAS12_3302, SerAS12_4214. Alternatively: 2 Reduced ferredoxin + Acetyl-CoA + CO2 + 2 H+ <=> 2 Oxidized ferredoxin + Pyruvate + CoA (R01196, EC 1.2.7.1). Catalysed by pyruvate-ferredoxin/flavodoxin oxidoreductase: SerAS12_2600. Alternatively: Pyruvate + CoA + Oxidized flavodoxin <=> Acetyl-CoA + CO2 + Reduced flavodoxin (R10866, EC 1.2.8.1). Catalysed by pyruvate-ferredoxin/flavodoxin oxidoreductase: SerAS12_2600.
4) Enzyme N6-(dihydrolipoyl)lysine => Enzyme N6-(lipoyl)lysine. Reaction R07618 (SerAS12_3301, SerAS12_4213, SerAS12_4872), as in step 6 of reaction sequence 3.

## Reaction sequence 10
1) L-Serine => O-Acetyl-L-serine. L-Serine + Acetyl-CoA <=> O-Acetyl-L-serine + CoA (R00586, EC 2.3.1.30). Catalysed by serine O-acetyltransferase: SerAS12_2478, SerAS12_4912.
2) O-Acetyl-L-serine + Hydrogen sulfide => L-Cysteine. O-Acetyl-L-serine + Hydrogen sulfide <=> L-Cysteine + Acetate (R00897, EC 2.5.1.47). Catalysed by cysteine synthase: SerAS12_1018, SerAS12_3639.

## Reaction sequence 11
1) Acetyl-CoA <=> Acetyl phosphate. Acetyl-CoA + Orthophosphate <=> CoA + Acetyl phosphate (R00230, EC 2.3.1.8). Catalysed by phosphate acetyltransferase: SerAS12_3516.
2) Acetyl phosphate <=> Acetate. ATP + Acetate <=> ADP + Acetyl phosphate (R00315, EC 2.7.2.1). Catalysed by acetate kinase: SerAS12_3515.

## Reaction sequence 12 (genes listed for only part of it)
1) CO2 + D-Ribulose 1,5-bisphosphate => 3-Phospho-D-glycerate. Reaction R00024. No gene is listed for this step.
2) 3-Phospho-D-glycerate <=> 3-Phospho-D-glyceroyl phosphate. Reaction R01512 (SerAS12_4153), as in step 7 of reaction sequence 2.
3) 3-Phospho-D-glyceroyl phosphate <=> D-Glyceraldehyde 3-phosphate. Reaction R01061 (SerAS12_2760, SerAS12_3206), as in step 6 of reaction sequence 2.
4) D-Glyceraldehyde 3-phosphate <=> Glycerone phosphate. Reaction R01015 (SerAS12_4902), as in step 5 of reaction sequence 2.
5) D-Glyceraldehyde 3-phosphate + Glycerone phosphate <=> D-Fructose 1,6-bisphosphate. Reaction R01068 (SerAS12_0955, SerAS12_2209, SerAS12_4152, SerAS12_3775), as in step 4 of reaction sequence 2.
6) D-Fructose 1,6-bisphosphate => D-Fructose 6-phosphate. D-Fructose 1,6-bisphosphate + H2O <=> D-Fructose 6-phosphate + Orthophosphate (R00762, EC 3.1.3.11). Catalysed by fructose-1,6-bisphosphatase II: SerAS12_4896; fructose-1,6-bisphosphatase I: SerAS12_0404.
7) D-Fructose 6-phosphate + D-Glyceraldehyde 3-phosphate <=> D-Erythrose 4-phosphate + D-Xylulose 5-phosphate. Reaction R01067 (SerAS12_3672, SerAS12_4161), as in step 8 of reaction sequence 1.
8) D-Erythrose 4-phosphate + Glycerone phosphate => Sedoheptulose 1,7-bisphosphate. Sedoheptulose 1,7-bisphosphate <=> Glycerone phosphate + D-Erythrose 4-phosphate (R01829, EC 4.1.2.13). Catalysed by fructose-bisphosphate aldolase, class II: SerAS12_0955, SerAS12_2209, SerAS12_4152; fructose-bisphosphate aldolase, class I: SerAS12_3775.
9) From the product of step 7: D-Erythrose 4-phosphate + D-Fructose 6-phosphate <=> Sedoheptulose 7-phosphate + D-Glyceraldehyde 3-phosphate. Reaction R08575 (SerAS12_0628, SerAS12_3671), as in step 7 of reaction sequence 1.
10) From the product of step 8: Sedoheptulose 1,7-bisphosphate => Sedoheptulose 7-phosphate. Reaction R01845. No gene is listed for this step.
11) Sedoheptulose 7-phosphate + D-Glyceraldehyde 3-phosphate <=> D-Ribose 5-phosphate + D-Xylulose 5-phosphate. Reaction R01641 (SerAS12_3672, SerAS12_4161), as in step 6 of reaction sequence 1.
12) D-Ribose 5-phosphate <=> D-Ribulose 5-phosphate. Reaction R01056 (SerAS12_4131), as in step 5 of reaction sequence 1.
13) From the product of step 11: D-Xylulose 5-phosphate <=> D-Ribulose 5-phosphate. Reaction R01529 (SerAS12_4694), as in step 4 of reaction sequence 1.
14) D-Ribulose 5-phosphate => D-Ribulose 1,5-bisphosphate. ATP + D-Ribulose 5-phosphate <=> ADP + D-Ribulose 1,5-bisphosphate (R01523, EC 2.7.1.19). Catalysed by phosphoribulokinase: SerAS12_4671.

## Reaction sequence 13 (genes listed for only part of it)
1) Acetyl-CoA <=> Pyruvate. Reaction R01196 (SerAS12_2600), as in the alternative to steps 1-3 of reaction sequence 9. Alternatively: Reaction R10866 (SerAS12_2600), as in the alternative to steps 1-3 of reaction sequence 9.
2) Pyruvate => Phosphoenolpyruvate. ATP + Pyruvate + H2O <=> AMP + Phosphoenolpyruvate + Orthophosphate (R00199, EC 2.7.9.2). Catalysed by pyruvate, water dikinase: SerAS12_2116.
3) Phosphoenolpyruvate => Oxaloacetate. Orthophosphate + Oxaloacetate <=> H2O + Phosphoenolpyruvate + CO2 (R00345, EC 4.1.1.31). Catalysed by phosphoenolpyruvate carboxylase: SerAS12_4878.
4) Oxaloacetate <=> (S)-Malate. Reaction R00342 (SerAS12_0409), as in step 10 of reaction sequence 3.
5) (S)-Malate <=> Fumarate. Reaction R01082 (SerAS12_4226, SerAS12_2226), as in step 9 of reaction sequence 3.
6) Fumarate <=> Succinate. Reaction R02164 (SerAS12_1237, SerAS12_1238, SerAS12_1235, SerAS12_1236, SerAS12_0358, SerAS12_0357, SerAS12_0356, SerAS12_0355), as in step 8 of reaction sequence 3.
7) Succinate <=> Succinyl-CoA. Reaction R00405 (SerAS12_1242, SerAS12_1241), as in step 7 of reaction sequence 3.
8) Succinyl-CoA <=> 2-Oxoglutarate. Reaction R01197. No gene is listed for this step.
9) 2-Oxoglutarate <=> Isocitrate. Reaction R00267 (SerAS12_1976), as in step 3 of reaction sequence 3.
10) Isocitrate => cis-Aconitate. Reaction R01900 (SerAS12_4212, SerAS12_2650), as in step 2 of reaction sequence 3.
11) cis-Aconitate => Citrate. Reaction R01325 (SerAS12_4212, SerAS12_2650), as in step 2 of reaction sequence 3.
12) Citrate => (3S)-Citryl-CoA. Reaction R01322. No gene is listed for this step.
13) (3S)-Citryl-CoA => Oxaloacetate + Acetyl-CoA. Reaction R00354. No gene is listed for this step.

## Further reactions
- Acetyl-CoA => Malonyl-CoA. ATP + Acetyl-CoA + HCO3- <=> ADP + Orthophosphate + Malonyl-CoA (R00742, EC 6.4.1.2). Catalysed by acetyl-CoA carboxylase, biotin carboxylase subunit: SerAS12_4523; acetyl-CoA carboxylase carboxyl transferase subunit alpha: SerAS12_3964; acetyl-CoA carboxylase carboxyl transferase subunit beta: SerAS12_3531; acetyl-CoA carboxylase biotin carboxyl carrier protein: SerAS12_4522.
- 3-Hydroxypropionyl-CoA => Propenoyl-CoA. 3-Hydroxypropionyl-CoA <=> Propenoyl-CoA + H2O (R03045, EC 4.2.1.17). Catalysed by 3-hydroxyacyl-CoA dehydrogenase / enoyl-CoA hydratase / 3-hydroxybutyryl-CoA epimerase: SerAS12_3570; 3-hydroxyacyl-CoA dehydrogenase / enoyl-CoA hydratase / 3-hydroxybutyryl-CoA epimerase / enoyl-CoA isomerase: SerAS12_0217.
- (S)-Methylmalonyl-CoA => (R)-Methylmalonyl-CoA. (R)-Methylmalonyl-CoA <=> (S)-Methylmalonyl-CoA (R02765, EC 5.1.99.1). Catalysed by methylmalonyl-CoA/ethylmalonyl-CoA epimerase: SerAS12_2535.
- Crotonoyl-CoA <=> (S)-3-Hydroxybutanoyl-CoA. (S)-3-Hydroxybutanoyl-CoA <=> Crotonoyl-CoA + H2O (R03026, EC 4.2.1.17). Catalysed by 3-hydroxyacyl-CoA dehydrogenase / enoyl-CoA hydratase / 3-hydroxybutyryl-CoA epimerase: SerAS12_3570; 3-hydroxyacyl-CoA dehydrogenase / enoyl-CoA hydratase / 3-hydroxybutyryl-CoA epimerase / enoyl-CoA isomerase: SerAS12_0217.
- (S)-3-Hydroxybutanoyl-CoA <=> Acetoacetyl-CoA. (S)-3-Hydroxybutanoyl-CoA + NAD+ <=> Acetoacetyl-CoA + NADH + H+ (R01975, EC 1.1.1.35). Catalysed by 3-hydroxyacyl-CoA dehydrogenase / enoyl-CoA hydratase / 3-hydroxybutyryl-CoA epimerase: SerAS12_3570; 3-hydroxyacyl-CoA dehydrogenase / enoyl-CoA hydratase / 3-hydroxybutyryl-CoA epimerase / enoyl-CoA isomerase: SerAS12_0217.
- (2S)-Ethylmalonyl-CoA <=> (2R)-Ethylmalonyl-CoA (R09979, EC 5.1.99.1). Catalysed by methylmalonyl-CoA/ethylmalonyl-CoA epimerase: SerAS12_2535.
- Hydrogen peroxide => Oxygen. 2 Hydrogen peroxide <=> Oxygen + 2 H2O (R00009, EC 1.11.1.6). Catalysed by catalase: SerAS12_3475.
- Glycine => L-Serine. 5,10-Methylenetetrahydrofolate + Glycine + H2O <=> Tetrahydrofolate + L-Serine (R00945, EC 2.1.2.1). Catalysed by glycine hydroxymethyltransferase: SerAS12_3840.
- (S)-Malate <=> Pyruvate. (S)-Malate + NAD+ <=> Pyruvate + CO2 + NADH + H+ (R00214, EC 1.1.1.38). Catalysed by malate dehydrogenase (oxaloacetate-decarboxylating): SerAS12_1536.
- Acetate => Acetyl-CoA. ATP + Acetate + CoA <=> AMP + Diphosphate + Acetyl-CoA (R00235, EC 6.2.1.1). Catalysed by acetyl-CoA synthetase: SerAS12_0259.
- CO2 => Formate. CO2 + Hydrogen <=> Formate (R12754, EC 1.17.98.5). Catalysed by formate dehydrogenase (hydrogenase) / hydrogen-dependent carbon dioxide reductase: SerAS12_4322.
- 10-Formyltetrahydrofolate => 5,10-Methenyltetrahydrofolate. 5,10-Methenyltetrahydrofolate + H2O <=> 10-Formyltetrahydrofolate + H+ (R01655, EC 3.5.4.9). Catalysed by methylenetetrahydrofolate dehydrogenase (NADP+) / methenyltetrahydrofolate cyclohydrolase: SerAS12_1097.
- 5,10-Methenyltetrahydrofolate => 5,10-Methylenetetrahydrofolate. 5,10-Methylenetetrahydrofolate + NADP+ <=> 5,10-Methenyltetrahydrofolate + NADPH (R01220, EC 1.5.1.5). Catalysed by methylenetetrahydrofolate dehydrogenase (NADP+) / methenyltetrahydrofolate cyclohydrolase: SerAS12_1097.
- 5,10-Methylenetetrahydrofolate => 5-Methyltetrahydrofolate. 5-Methyltetrahydrofolate + NAD+ <=> 5,10-Methylenetetrahydrofolate + NADH + H+ (R07168, EC 1.5.1.54). Catalysed by methylenetetrahydrofolate reductase (NADH): SerAS12_4881.
- 3-Oxopropanoate => Acetyl-CoA. 3-Oxopropanoate + CoA + NAD+ <=> Acetyl-CoA + CO2 + NADH + H+ (R00705, EC 1.2.1.18, 1.2.1.27). Catalysed by malonate-semialdehyde dehydrogenase (acetylating) / methylmalonate-semialdehyde dehydrogenase: SerAS12_4758.
- 3-Oxopropanoate => Acetyl-CoA. 3-Oxopropanoate + CoA + NADP+ <=> Acetyl-CoA + CO2 + NADPH + H+ (R00706, EC 1.2.1.18). Catalysed by malonate-semialdehyde dehydrogenase (acetylating) / methylmalonate-semialdehyde dehydrogenase: SerAS12_4758.
- 2-Dehydro-3-deoxy-D-gluconate => 2-Dehydro-3-deoxy-6-phospho-D-gluconate. ATP + 2-Dehydro-3-deoxy-D-gluconate <=> ADP + 2-Dehydro-3-deoxy-6-phospho-D-gluconate (R01541, EC 2.7.1.45). Catalysed by 2-dehydro-3-deoxygluconokinase: SerAS12_0019, SerAS12_4846.
- Oxaloacetate => Phosphoenolpyruvate. ATP + Oxaloacetate <=> ADP + Phosphoenolpyruvate + CO2 (R00341, EC 4.1.1.49). Catalysed by phosphoenolpyruvate carboxykinase (ATP): SerAS12_2039, SerAS12_4710.
- (S)-Malate <=> Pyruvate + CO2. (S)-Malate + NADP+ <=> Pyruvate + CO2 + NADPH + H+ (R00216, EC 1.1.1.40). Catalysed by malate dehydrogenase (oxaloacetate-decarboxylating)(NADP+): SerAS12_3664.
- D-Ribose 5-phosphate <=> 5-Phospho-alpha-D-ribose 1-diphosphate. ATP + D-Ribose 5-phosphate <=> AMP + 5-Phospho-alpha-D-ribose 1-diphosphate (R01049, EC 2.7.6.1). Catalysed by ribose-phosphate pyrophosphokinase: SerAS12_1937.
- 2-Oxoglutarate <=> L-Glutamate. L-Glutamate + NADP+ + H2O <=> 2-Oxoglutarate + Ammonia + NADPH + H+ (R00248, EC 1.4.1.3). Catalysed by glutamate dehydrogenase (NAD(P)+): SerAS12_2454.
- Crotonoyl-CoA => Butanoyl-CoA. Butanoyl-CoA + NAD+ <=> Crotonoyl-CoA + NADH + H+ (R01171, EC 1.3.1.44). Catalysed by enoyl-[acyl-carrier protein] reductase / trans-2-enoyl-CoA reductase (NAD+): SerAS12_1905.
- (S)-3-Hydroxybutanoyl-CoA <=> Acetoacetyl-CoA. (S)-3-Hydroxybutanoyl-CoA + NADP+ <=> Acetoacetyl-CoA + NADPH + H+ (R01976, EC 1.1.1.157). Catalysed by 3-hydroxybutyryl-CoA dehydrogenase: SerAS12_1779, SerAS12_3151.
- 2-Oxoglutarate => Succinyl-CoA. 2-Oxoglutarate + CoA + NAD+ <=> Succinyl-CoA + CO2 + NADH + H+ (R08549, EC 1.2.1.105). Catalysed by 2-oxoglutarate dehydrogenase E1 component: SerAS12_1239; dihydrolipoyl dehydrogenase: SerAS12_3301, SerAS12_4213, SerAS12_4872; 2-oxoglutarate dehydrogenase E2 component (dihydrolipoamide succinyltransferase): SerAS12_1240.
- alpha-D-Glucose 6-phosphate <=> beta-D-Fructose 6-phosphate (R02740, EC 5.3.1.9). Catalysed by glucose-6-phosphate isomerase: SerAS12_4580.
- L-Serine => Ammonia + Pyruvate. L-Serine <=> Pyruvate + Ammonia (R00220, EC 4.3.1.17, 4.3.1.19). Catalysed by L-serine dehydratase: SerAS12_1602, SerAS12_2907; threonine dehydratase: SerAS12_0007, SerAS12_1611, SerAS12_4850.
- Formate => CO2. Formate + NAD+ <=> H+ + CO2 + NADH (R00519, EC 1.17.1.9). Catalysed by formate dehydrogenase major subunit: SerAS12_0042; formate dehydrogenase iron-sulfur subunit: SerAS12_0043; formate dehydrogenase subunit gamma: SerAS12_0044.
- D-Gluconic acid => 6-Phospho-D-gluconate. ATP + D-Gluconic acid <=> ADP + 6-Phospho-D-gluconate (R01737, EC 2.7.1.12). Catalysed by gluconokinase: SerAS12_4595, SerAS12_4743.
- Formaldehyde => Formate. S-Formylglutathione + H2O <=> Formate + Glutathione (R00527, EC 3.1.2.12). Catalysed by S-formylglutathione hydrolase: SerAS12_1525.
- Formaldehyde => Formate. S-(Hydroxymethyl)glutathione + NAD+ <=> S-Formylglutathione + NADH + H+ (R06983, EC 1.1.1.284). Catalysed by S-(hydroxymethyl)glutathione dehydrogenase / alcohol dehydrogenase: SerAS12_1526.
- D-Glucono-1,5-lactone => D-Gluconic acid. D-Glucono-1,5-lactone + H2O <=> D-Gluconic acid (R01519, EC 3.1.1.17). Catalysed by gluconolactonase: SerAS12_4139.

The pathway described above: Carbon metabolism - Serratia sp. AS12
KEGG pathway srs01200
Class: Pathway map

## Modules complete in this genome
- Serine biosynthesis, glycerate-3P => serine (M00020)
- Cysteine biosynthesis, serine => cysteine (M00021)
- Citrate cycle, first carbon oxidation, oxaloacetate => 2-oxoglutarate (M00010)
- Citrate cycle, second carbon oxidation, 2-oxoglutarate => oxaloacetate (M00011)
- Glyoxylate cycle (M00012)
- Glycolysis, core module involving three-carbon compounds (M00002)
- Pentose phosphate pathway (Pentose phosphate cycle) (M00004)
- PRPP biosynthesis, ribose-5P => PRPP (M00005)
- Pentose phosphate pathway, oxidative phase, glucose-6P => ribulose-5P (M00006)
- Glycolysis (Embden-Meyerhof pathway), glucose => pyruvate (M00001)
- Pentose phosphate pathway, non-oxidative phase, fructose-6P => ribose-5P (M00007)
- Entner-Doudoroff pathway, glucose-6P => glyceraldehyde-3P + pyruvate (M00008)
- Citrate cycle (TCA cycle, Krebs cycle) (M00009)
- Glycine cleavage system (M00621)
- Phosphate acetyltransferase-acetate kinase pathway, acetyl-CoA => acetate (M00579)
- CAM (Crassulacean acid metabolism), dark (M00168)
- Pyruvate oxidation, pyruvate => acetyl-CoA (M00307)
- Methylcitrate cycle (M00982)
